Glycerophospholipid metabolism in Sphingopyxis fribergensis
Subsystem of KBase model GCF_000803645.1, a genome-scale metabolic model of Sphingopyxis fribergensis. It holds 91 reactions and 18 genes.
The model file names no subsystems; reactions are grouped by the subsystem or pathway that their identifiers have in BiGG, VMH, KEGG or MetaCyc, so a group may be only a fragment of its pathway.

1. Lysophospholipase L1 (2-acylglycerophosphoethanolamine, n-C16:1) (periplasm) (rxn08807_c0), EC 3.1.1.5
   H2O + 1-Acyl-sn-glycero-3-phosphoethanolamine hexadec-9-enoyl <-> H+ + Glycerophosphoethanolamine + hexadecenoate  (cytosol)
   Genes: SKP52_RS16595 and SKP52_RS07160

2. Lysophospholipase L2 (2-acylglycerophosphoethanolamine, n-C12:0) (rxn08838_c0), EC 3.1.1.5
   H2O + 2-Acyl-sn-glycero-3-phosphoethanolamine dodecanoyl <-> H+ + Glycerophosphoethanolamine + ddca  (cytosol)
   Genes: SKP52_RS07160 and SKP52_RS16595

3. Lysophospholipase L1 (2-acylglycerophosphoethanolamine, n-C18:1) (periplasm) (rxn08809_c0), EC 3.1.1.5
   H2O + L-2-Lysophosphatidylethanolamine <-> H+ + Glycerophosphoethanolamine + octadecenoate  (cytosol)
   Genes: SKP52_RS07160 and SKP52_RS16595

4. Lysophospholipase L2 (2-acylglycerophosphoethanolamine, n-C16:0) (rxn08841_c0), EC 3.1.1.5
   H2O + 2-Acyl-sn-glycero-3-phosphoethanolamine (n-C16:0) <-> H+ + Palmitate + Glycerophosphoethanolamine  (cytosol)
   Genes: SKP52_RS16595 and SKP52_RS07160

5. Lysophospholipase L1 (2-acylglycerophosphotidate, n-C16:0) (periplasm) (rxn08799_c0), EC 3.1.1.5
   H2O + 1-hexadecanoyl-sn-glycerol 3-phosphate <-> 2 H+ + Glycerol-3-phosphate + Palmitate  (cytosol)
   Genes: SKP52_RS07160 and SKP52_RS16595

6. Lysophospholipase L2 (2-acylglycerophosphotidate, n-C12:0) (rxn08817_c0), EC 3.1.1.5
   H2O + 2-dodecanoyl-sn-glycerol 3-phosphate <-> 2 H+ + Glycerol-3-phosphate + ddca  (cytosol)
   Genes: SKP52_RS16595 and SKP52_RS07160

7. Lysophospholipase L1 (2-acylglycerophosphotidate, n-C12:0) (periplasm) (rxn08796_c0), EC 3.1.1.5
   H2O + 1-dodecanoyl-sn-glycerol 3-phosphate <-> H+ + Glycerol-3-phosphate + ddca  (cytosol)
   Genes: SKP52_RS16595 and SKP52_RS07160

8. Lysophospholipase L2 (2-acylglycerophosphotidate, n-C18:1) (rxn08823_c0), EC 3.1.1.5
   H2O + 2-octadec-11-enoyl-sn-glycerol 3-phosphate <-> 2 H+ + Glycerol-3-phosphate + octadecenoate  (cytosol)
   Genes: SKP52_RS16595 and SKP52_RS07160

9. Lysophospholipase L1 (2-acylglycerophosphotidate, n-C18:1) (periplasm) (rxn08802_c0), EC 3.1.1.5
   H2O + 1-octadec-11-enoyl-sn-glycerol 3-phosphate <-> 2 H+ + Glycerol-3-phosphate + octadecenoate  (cytosol)
   Genes: SKP52_RS07160 and SKP52_RS16595

10. sn-Glycerol-3-phosphate:NADP+ 2-oxidoreductase (rxn00612_c0), EC 1.1.1.94
   NADP + Glycerol-3-phosphate <-> NADPH + H+ + Glycerone-phosphate  (cytosol)
   Genes: SKP52_RS16585 and SKP52_RS20395

11. sn-Glycerol-3-phosphate:NAD+ 2-oxidoreductase (rxn00611_c0), EC 1.1.1.8, 1.1.1.94
   NAD + Glycerol-3-phosphate <-> NADH + H+ + Glycerone-phosphate  (cytosol)
   Genes: SKP52_RS16585 and SKP52_RS20395

12. sn-Glycerol-3-phosphate:(acceptor) 2-oxidoreductase (rxn00616_c0), EC 1.1.5.3, 1.1.99.5
   FAD + H+ + Glycerol-3-phosphate <-> Glycerone-phosphate + FADH2  (cytosol)
   Genes: SKP52_RS16635

13. glycerol-3-phosphate acyltransferase (C18:0) (rxn08551_c0), EC 2.3.1.15
   H+ + Glycerol-3-phosphate + Octadecanoyl-ACP -> ACP + 1-octadecanoyl-sn-glycerol 3-phosphate  (cytosol)
   Genes: SKP52_RS16610 or (SKP52_RS06460 and SKP52_RS08845)

14. Lysophospholipase L1 (2-acylglycerophosphotidate, n-C18:0) (periplasm) (rxn08801_c0), EC 3.1.1.5
   H2O + 1-octadecanoyl-sn-glycerol 3-phosphate <-> H+ + Glycerol-3-phosphate + ocdca  (cytosol)
   Genes: SKP52_RS16595 and SKP52_RS07160

15. Phosphatidylglycerol synthase (n-C16:0) (rxn09111_c0), EC 2.7.8.5
   Glycerol-3-phosphate + CDP-1,2-dihexadecanoylglycerol <-> CMP + Phosphatidylglycerophosphate dihexadecanoyl  (cytosol)
   Genes: SKP52_RS09185

16. Phosphatidylglycerol synthase (n-C18:1) (rxn09114_c0), EC 2.7.8.5
   Glycerol-3-phosphate + CDP-1,2-dioctadec-11-enoylglycerol <-> CMP + Phosphatidylglycerophosphate dioctadec-11-enoyl  (cytosol)
   Genes: SKP52_RS09185

17. Lysophospholipase L2 (2-acylglycerophosphotidate, n-C18:0) (rxn08822_c0), EC 3.1.1.5
   H2O + 2-octadecanoyl-sn-glycerol 3-phosphate <-> 2 H+ + Glycerol-3-phosphate + ocdca  (cytosol)
   Genes: SKP52_RS07160 and SKP52_RS16595

18. Lysophospholipase L2 (2-acylglycerophosphotidate, n-C16:1) (rxn08821_c0), EC 3.1.1.5
   H2O + 2-hexadec-9-enoyl-sn-glycerol 3-phosphate <-> 2 H+ + Glycerol-3-phosphate + hexadecenoate  (cytosol)
   Genes: SKP52_RS16595 and SKP52_RS07160

19. glycerol-3-phosphate acyltransferase (C12:0) (rxn08546_c0), EC 2.3.1.15
   Glycerol-3-phosphate + Dodecanoyl-ACP -> ACP + 1-dodecanoyl-sn-glycerol 3-phosphate  (cytosol)
   Genes: SKP52_RS16610 or (SKP52_RS06460 and SKP52_RS08845)

20. 1-tetradecanoyl-sn-glycerol 3-phosphate O-acyltransferase (n-C12:0) (rxn08083_c0), EC 2.3.1.51
   H+ + Dodecanoyl-ACP + 1-dodecanoyl-sn-glycerol 3-phosphate -> ACP + 1,2-didodecanoyl-sn-glycerol 3-phosphate  (cytosol)
   Genes: SKP52_RS09190 and SKP52_RS14415 and SKP52_RS16615 and SKP52_RS20330

21. CDP-diacylglycerol synthetase (n-C12:0) (rxn08306_c0), EC 2.7.7.41
   CTP + 1,2-didodecanoyl-sn-glycerol 3-phosphate <-> PPi + H+ + CDP-1,2-didodecanoylglycerol  (cytosol)
   Genes: SKP52_RS06055 and SKP52_RS15130

22. Phosphatidylserine syntase (n-C12:0) (rxn09205_c0), EC 2.7.8.8
   L-Serine + CDP-1,2-didodecanoylglycerol -> CMP + 2 H+ + phosphatidylserine didodecanoyl  (cytosol)
   Genes: SKP52_RS15165

23. Phosphatidylserine decarboxylase (n-C12:0) (rxn09197_c0), EC 4.1.1.65
   2 H+ + phosphatidylserine didodecanoyl <-> CO2 + phosphatidylethanolamine didodecanoyl  (cytosol)
   Genes: SKP52_RS15170

24. Phosphatidylglycerol synthase (n-C12:0) (rxn09108_c0), EC 2.7.8.5
   Glycerol-3-phosphate + CDP-1,2-didodecanoylglycerol <-> CMP + Phosphatidylglycerophosphate didodecanoyl  (cytosol)
   Genes: SKP52_RS09185

25. Phosphatidylglycerol synthase (n-C18:0) (rxn09113_c0), EC 2.7.8.5
   Glycerol-3-phosphate + CDP-1,2-dioctadecanoylglycerol <-> CMP + Phosphatidylglycerophosphate dioctadecanoyl  (cytosol)
   Genes: SKP52_RS09185

26. phosphatidylglycerol phosphate phosphatase (n-C18:0) (rxn09106_c0), EC 3.1.3.27
   H2O + Phosphatidylglycerophosphate dioctadecanoyl -> Phosphate + H+ + Phosphatidylglycerol dioctadecanoyl  (cytosol)

27. Lysophospholipase L2 (2-acylglycerophosphotidate, n-C16:0) (rxn08820_c0), EC 3.1.1.5
   H2O + 2-hexadecanoyl-sn-glycerol 3-phosphate <-> 2 H+ + Glycerol-3-phosphate + Palmitate  (cytosol)
   Genes: SKP52_RS16595 and SKP52_RS07160

28. glycerol-3-phosphate acyltransferase (C14:0) (rxn08547_c0), EC 2.3.1.15
   Glycerol-3-phosphate + Myristoyl-ACP -> ACP + 1-tetradecanoyl-sn-glycerol 3-phosphate  (cytosol)
   Genes: SKP52_RS16610 or (SKP52_RS06460 and SKP52_RS08845)

29. 1-tetradecanoyl-sn-glycerol 3-phosphate O-acyltransferase (n-C14:0) (rxn08084_c0), EC 2.3.1.51
   H+ + Myristoyl-ACP + 1-tetradecanoyl-sn-glycerol 3-phosphate -> ACP + 1,2-ditetradecanoyl-sn-glycerol 3-phosphate  (cytosol)
   Genes: SKP52_RS09190 and SKP52_RS14415 and SKP52_RS16615 and SKP52_RS20330

30. CDP-diacylglycerol synthetase (n-C14:0) (rxn08307_c0), EC 2.7.7.41
   CTP + 1,2-ditetradecanoyl-sn-glycerol 3-phosphate <-> PPi + H+ + CDP-1,2-ditetradecanoylglycerol  (cytosol)
   Genes: SKP52_RS06055 and SKP52_RS15130

31. Phosphatidylserine syntase (n-C14:0) (rxn09206_c0), EC 2.7.8.8
   L-Serine + CDP-1,2-ditetradecanoylglycerol -> CMP + 2 H+ + phosphatidylserine ditetradecanoyl  (cytosol)
   Genes: SKP52_RS15165

32. Phosphatidylserine decarboxylase (n-C14:0) (rxn09198_c0), EC 4.1.1.65
   2 H+ + phosphatidylserine ditetradecanoyl <-> CO2 + phosphatidylethanolamine ditetradecanoyl  (cytosol)
   Genes: SKP52_RS15170

33. Phosphatidylglycerol synthase (n-C14:0) (rxn09109_c0), EC 2.7.8.5
   Glycerol-3-phosphate + CDP-1,2-ditetradecanoylglycerol <-> CMP + Phosphatidylglycerophosphate ditetradecanoyl  (cytosol)
   Genes: SKP52_RS09185

34. Lysophospholipase L1 (2-acylglycerophosphotidate, n-C14:0) (periplasm) (rxn08797_c0), EC 3.1.1.5
   H2O + 1-tetradecanoyl-sn-glycerol 3-phosphate <-> H+ + Glycerol-3-phosphate + Myristic acid  (cytosol)
   Genes: SKP52_RS07160 and SKP52_RS16595

35. glycerol-3-phosphate acyltransferase (C18:1) (rxn08552_c0), EC 2.3.1.15
   2 H+ + Glycerol-3-phosphate + Octadecenoyl-ACP -> ACP + 1-octadec-11-enoyl-sn-glycerol 3-phosphate  (cytosol)
   Genes: SKP52_RS16610 or (SKP52_RS06460 and SKP52_RS08845)

36. 1-octadec-7-enoyl-sn-glycerol 3-phosphate O-acyltransferase (n-C18:1) (rxn08089_c0), EC 2.3.1.51
   H+ + Octadecenoyl-ACP + 1-octadec-11-enoyl-sn-glycerol 3-phosphate -> ACP + 1,2-dioctadec-11-enoyl-sn-glycerol 3-phosphate  (cytosol)
   Genes: SKP52_RS09190 and SKP52_RS14415 and SKP52_RS16615 and SKP52_RS20330

37. CDP-diacylglycerol synthetase (n-C18:1) (rxn08312_c0), EC 2.7.7.41
   CTP + 1,2-dioctadec-11-enoyl-sn-glycerol 3-phosphate <-> PPi + H+ + CDP-1,2-dioctadec-11-enoylglycerol  (cytosol)
   Genes: SKP52_RS06055 and SKP52_RS15130

38. Phosphatidylserine syntase (n-C18:1) (rxn09211_c0), EC 2.7.8.8
   L-Serine + CDP-1,2-dioctadec-11-enoylglycerol -> CMP + 2 H+ + phosphatidylserine dioctadec-11-enoyl  (cytosol)
   Genes: SKP52_RS15165

39. Phosphatidylserine decarboxylase (n-C18:1) (rxn09203_c0), EC 4.1.1.65
   2 H+ + phosphatidylserine dioctadec-11-enoyl <-> CO2 + phosphatidylethanolamine dioctadec-11-enoyl  (cytosol)
   Genes: SKP52_RS15170

40. Phosphatidylglycerol synthase (n-C14:1) (rxn09110_c0), EC 2.7.8.5
   Glycerol-3-phosphate + CDP-1,2-ditetradec-7-enoylglycerol <-> CMP + Phosphatidylglycerophosphate ditetradec-7-enoyl  (cytosol)
   Genes: SKP52_RS09185

41. Lysophospholipase L2 (2-acylglycerophosphotidate, n-C14:0) (rxn08818_c0), EC 3.1.1.5
   H2O + 2-tetradecanoyl-sn-glycerol 3-phosphate <-> 2 H+ + Glycerol-3-phosphate + Myristic acid  (cytosol)
   Genes: SKP52_RS07160 and SKP52_RS16595

42. glycerol-3-phosphate acyltransferase (C14:1) (rxn08548_c0), EC 2.3.1.15
   2 H+ + Glycerol-3-phosphate + Tetradecenoyl-ACP -> ACP + 1-tetradec-7-enoyl-sn-glycerol 3-phosphate  (cytosol)
   Genes: SKP52_RS16610 or (SKP52_RS06460 and SKP52_RS08845)

43. Lysophospholipase L1 (2-acylglycerophosphotidate, n-C14:1) (periplasm) (rxn08798_c0), EC 3.1.1.5
   H2O + 1-tetradec-7-enoyl-sn-glycerol 3-phosphate -> 2 H+ + Glycerol-3-phosphate + tetradecenoate  (cytosol)
   Genes: SKP52_RS16595 and SKP52_RS07160

44. glycerol-3-phosphate acyltransferase (C16:1) (rxn08550_c0), EC 2.3.1.15
   2 H+ + Glycerol-3-phosphate + Hexadecenoyl-ACP -> ACP + 1-hexadec-9-enoyl-sn-glycerol 3-phosphate  (cytosol)
   Genes: SKP52_RS16610 or (SKP52_RS06460 and SKP52_RS08845)

45. 1-hexadec-7-enoyl-sn-glycerol 3-phosphate O-acyltransferase (n-C16:1) (rxn08087_c0), EC 2.3.1.51
   H+ + Hexadecenoyl-ACP + 1-hexadec-9-enoyl-sn-glycerol 3-phosphate -> ACP + 1,2-dihexadec-9-enoyl-sn-glycerol 3-phosphate  (cytosol)
   Genes: SKP52_RS09190 and SKP52_RS14415 and SKP52_RS16615 and SKP52_RS20330

46. CDP-diacylglycerol synthetase (n-C16:1) (rxn08310_c0), EC 2.7.7.41
   CTP + 1,2-dihexadec-9-enoyl-sn-glycerol 3-phosphate <-> PPi + H+ + CDP-1,2-dihexadec-9-enoylglycerol  (cytosol)
   Genes: SKP52_RS06055 and SKP52_RS15130

47. Phosphatidylserine syntase (n-C16:1) (rxn09209_c0), EC 2.7.8.8
   L-Serine + CDP-1,2-dihexadec-9-enoylglycerol -> CMP + 2 H+ + phosphatidylserine dihexadec-9-enoyl  (cytosol)
   Genes: SKP52_RS15165

48. Phosphatidylserine decarboxylase (n-C16:1) (rxn09201_c0), EC 4.1.1.65
   2 H+ + phosphatidylserine dihexadec-9-enoyl <-> CO2 + phosphatidylethanolamine dihexadec-9enoyl  (cytosol)
   Genes: SKP52_RS15170

49. Phosphatidylglycerol synthase (n-C16:1) (rxn09112_c0), EC 2.7.8.5
   Glycerol-3-phosphate + CDP-1,2-dihexadec-9-enoylglycerol <-> CMP + Phosphatidylglycerophosphate dihexadec-9-enoyl  (cytosol)
   Genes: SKP52_RS09185

50. Lysophospholipase L1 (2-acylglycerophosphotidate, n-C16:1) (periplasm) (rxn08800_c0), EC 3.1.1.5
   H2O + 1-hexadec-9-enoyl-sn-glycerol 3-phosphate <-> 2 H+ + Glycerol-3-phosphate + hexadecenoate  (cytosol)
   Genes: SKP52_RS07160 and SKP52_RS16595

51. glycerol-3-phosphate acyltransferase (C16:0) (rxn08549_c0), EC 2.3.1.15
   2 H+ + Glycerol-3-phosphate + Palmitoyl-ACP -> ACP + 1-hexadecanoyl-sn-glycerol 3-phosphate  (cytosol)
   Genes: SKP52_RS16610 or (SKP52_RS06460 and SKP52_RS08845)

52. 1-hexadecanoyl-sn-glycerol 3-phosphate O-acyltransferase (n-C16:0) (rxn08086_c0), EC 2.3.1.51
   H+ + Palmitoyl-ACP + 1-hexadecanoyl-sn-glycerol 3-phosphate -> ACP + 1,2-dihexadecanoyl-sn-glycerol 3-phosphate  (cytosol)
   Genes: SKP52_RS09190 and SKP52_RS14415 and SKP52_RS16615 and SKP52_RS20330

53. CDP-diacylglycerol synthetase (n-C16:0) (rxn08309_c0), EC 2.7.7.41
   CTP + 1,2-dihexadecanoyl-sn-glycerol 3-phosphate <-> PPi + H+ + CDP-1,2-dihexadecanoylglycerol  (cytosol)
   Genes: SKP52_RS06055 and SKP52_RS15130

54. Phosphatidylserine syntase (n-C16:0) (rxn09208_c0), EC 2.7.8.8
   L-Serine + CDP-1,2-dihexadecanoylglycerol -> CMP + 2 H+ + phosphatidylserine dihexadecanoyl  (cytosol)
   Genes: SKP52_RS15165

55. Phosphatidylserine decarboxylase (n-C16:0) (rxn09200_c0), EC 4.1.1.65
   2 H+ + phosphatidylserine dihexadecanoyl <-> CO2 + phosphatidylethanolamine dihexadecanoyl  (cytosol)
   Genes: SKP52_RS15170

56. Lysophospholipase L1 (2-acylglycerophosphoglycerol, n-C16:1) (periplasm) (rxn08814_c0), EC 3.1.1.5
   H2O + 1-Acyl-sn-glycero-3-phosphoglycerol hexadec-9-enoyl <-> H+ + Glycerophosphoglycerol + hexadecenoate  (cytosol)
   Genes: SKP52_RS07160 and SKP52_RS16595

57. Glycerophosphodiester phosphodiesterase (Glycerophosphoglycerol) (rxn08669_c0), EC 3.1.4.46
   H2O + Glycerophosphoglycerol -> H+ + Glycerol-3-phosphate + Glycerol  (cytosol)
   Genes: SKP52_RS03370

58. Lysophospholipase L2 (2-acylglycerophosphoglycerol, n-C12:0) (rxn08845_c0), EC 3.1.1.5
   H2O + 2-Acyl-sn-glycero-3-phosphoglycerol dodecanoyl <-> H+ + ddca + Glycerophosphoglycerol  (cytosol)
   Genes: SKP52_RS07160 and SKP52_RS16595

59. Lysophospholipase L1 (2-acylglycerophosphoethanolamine, n-C12:0) (periplasm) (rxn08803_c0), EC 3.1.1.5
   H2O + 1-Acyl-sn-glycero-3-phosphoethanolamine dodecanoyl <-> H+ + Glycerophosphoethanolamine + ddca  (cytosol)
   Genes: SKP52_RS16595 and SKP52_RS07160

60. Lysophospholipase L2 (2-acylglycerophosphoethanolamine, n-C18:1) (rxn08844_c0), EC 3.1.1.5
   H2O + 2-Acyl-sn-glycero-3-phosphoethanolamine octadec-11-enoyl <-> H+ + Glycerophosphoethanolamine + octadecenoate  (cytosol)
   Genes: SKP52_RS07160 and SKP52_RS16595

61. Lysophospholipase L2 (2-acylglycerophosphoethanolamine, n-C14:0) (rxn08839_c0), EC 3.1.1.5
   H2O + 2-Acyl-sn-glycero-3-phosphoethanolamine tetradecanoyl <-> H+ + Glycerophosphoethanolamine + Myristic acid  (cytosol)
   Genes: SKP52_RS07160 and SKP52_RS16595

62. Lysophospholipase L2 (2-acylglycerophosphoethanolamine, n-C18:0) (rxn08843_c0), EC 3.1.1.5
   H2O + 2-Acyl-sn-glycero-3-phosphoethanolamine (n-C18:0) <-> H+ + Glycerophosphoethanolamine + ocdca  (cytosol)
   Genes: SKP52_RS16595 and SKP52_RS07160

63. Lysophospholipase L1 (2-acylglycerophosphoethanolamine, n-C14:0) (periplasm) (rxn08804_c0), EC 3.1.1.5
   H2O + 1-Acyl-sn-glycero-3-phosphoethanolamine tetradecanoyl <-> H+ + Glycerophosphoethanolamine + Myristic acid  (cytosol)
   Genes: SKP52_RS07160 and SKP52_RS16595

64. sn-Glycero-3-phosphoethanolamine glycerophosphohydrolase (rxn01073_c0), EC 3.1.4.2, 3.1.4.46
   H2O + Glycerophosphoethanolamine -> H+ + Glycerol-3-phosphate + Aminoethanol  (cytosol)
   Genes: SKP52_RS03370

65. Lysophospholipase L1 (2-acylglycerophosphoethanolamine, n-C16:0) (periplasm) (rxn08806_c0), EC 3.1.1.5
   H2O + 1-Acyl-sn-glycero-3-phosphoethanolamine hexadecanoyl <-> H+ + Palmitate + Glycerophosphoethanolamine  (cytosol)
   Genes: SKP52_RS07160 and SKP52_RS16595

66. Lysophospholipase L1 (2-acylglycerophosphoglycerol, n-C16:0) (periplasm) (rxn08813_c0), EC 3.1.1.5
   H2O + 1-Acyl-sn-glycero-3-phosphoglycerol hexadecanoyl <-> H+ + Palmitate + Glycerophosphoglycerol  (cytosol)
   Genes: SKP52_RS07160 and SKP52_RS16595

67. Lysophospholipase L2 (2-acylglycerophosphoglycerol, n-C16:0) (rxn08848_c0), EC 3.1.1.5
   H2O + 2-Acyl-sn-glycero-3-phosphoglycerol hexadecanoyl <-> H+ + Palmitate + Glycerophosphoglycerol  (cytosol)
   Genes: SKP52_RS16595 and SKP52_RS07160

68. Lysophospholipase L1 (2-acylglycerophosphoglycerol, n-C18:0) (periplasm) (rxn08815_c0), EC 3.1.1.5
   H2O + 1-Acyl-sn-glycero-3-phosphoglycerol octadecanoyl <-> H+ + ocdca + Glycerophosphoglycerol  (cytosol)
   Genes: SKP52_RS16595 and SKP52_RS07160

69. Lysophospholipase L2 (2-acylglycerophosphoglycerol, n-C18:0) (rxn08850_c0), EC 3.1.1.5
   H2O + 2-Acyl-sn-glycero-3-phosphoglycerol octadecanoyl <-> H+ + ocdca + Glycerophosphoglycerol  (cytosol)
   Genes: SKP52_RS16595 and SKP52_RS07160

70. Lysophospholipase L1 (2-acylglycerophosphoglycerol, n-C14:1) (periplasm) (rxn08812_c0), EC 3.1.1.5
   H2O + 1-Acyl-sn-glycero-3-phosphoglycerol tetradec-7-enoyl <-> H+ + Glycerophosphoglycerol + tetradecenoate  (cytosol)
   Genes: SKP52_RS16595 and SKP52_RS07160

71. Lysophospholipase L2 (2-acylglycerophosphoglycerol, n-C14:0) (rxn08846_c0), EC 3.1.1.5
   H2O + 2-Acyl-sn-glycero-3-phosphoglycerol tetradecanoyl <-> H+ + Glycerophosphoglycerol + Myristic acid  (cytosol)
   Genes: SKP52_RS07160 and SKP52_RS16595

72. Lysophospholipase L2 (2-acylglycerophosphoglycerol, n-C18:1) (rxn08851_c0), EC 3.1.1.5
   H2O + 2-Acyl-sn-glycero-3-phosphoglycerol octadec-11-enoyl <-> H+ + Glycerophosphoglycerol + octadecenoate  (cytosol)
   Genes: SKP52_RS07160 and SKP52_RS16595

73. Lysophospholipase L1 (2-acylglycerophosphoglycerol, n-C12:0) (periplasm) (rxn08810_c0), EC 3.1.1.5
   H2O + 1-Acyl-sn-glycero-3-phosphoglycerol dodecanoyl <-> H+ + ddca + Glycerophosphoglycerol  (cytosol)
   Genes: SKP52_RS07160 and SKP52_RS16595

74. Lysophospholipase L1 (2-acylglycerophosphoglycerol, n-C14:0) (periplasm) (rxn08811_c0), EC 3.1.1.5
   H2O + 1-Acyl-sn-glycero-3-phosphoglycerol tetradecanoyl <-> H+ + Glycerophosphoglycerol + Myristic acid  (cytosol)
   Genes: SKP52_RS07160 and SKP52_RS16595

75. Lysophospholipase L1 (2-acylglycerophosphoglycerol, n-C18:1) (periplasm) (rxn08816_c0), EC 3.1.1.5
   H2O + 1-Acyl-sn-glycero-3-phosphoglycerol octadec-11-enoyl <-> H+ + Glycerophosphoglycerol + octadecenoate  (cytosol)
   Genes: SKP52_RS16595 and SKP52_RS07160

76. Lysophospholipase L2 (2-acylglycerophosphoglycerol, n-C16:1) (rxn08849_c0), EC 3.1.1.5
   H2O + 2-Acyl-sn-glycero-3-phosphoglycerol hexadec-9-enoyl <-> H+ + Glycerophosphoglycerol + hexadecenoate  (cytosol)
   Genes: SKP52_RS16595 and SKP52_RS07160

77. Lysophospholipase L2 (2-acylglycerophosphoethanolamine, n-C16:1) (rxn08842_c0), EC 3.1.1.5
   H2O + 2-Acyl-sn-glycero-3-phosphoethanolamine hexadec-9-enoyl <-> H+ + Glycerophosphoethanolamine + hexadecenoate  (cytosol)
   Genes: SKP52_RS16595 and SKP52_RS07160

78. Lysophospholipase L1 (2-acylglycerophosphoethanolamine, n-C14:1) (periplasm) (rxn08805_c0), EC 3.1.1.5
   H2O + 1-Acyl-sn-glycero-3-phosphoethanolamine tetradec-7-enoyl <-> H+ + Glycerophosphoethanolamine + tetradecenoate  (cytosol)
   Genes: SKP52_RS07160 and SKP52_RS16595

79. 1-tetradec-7-enoyl-sn-glycerol 3-phosphate O-acyltransferase (n-C14:1) (rxn08085_c0), EC 2.3.1.51
   H+ + Tetradecenoyl-ACP + 1-tetradec-7-enoyl-sn-glycerol 3-phosphate -> ACP + 1,2-ditetradec-7-enoyl-sn-glycerol 3-phosphate  (cytosol)
   Genes: SKP52_RS09190 and SKP52_RS14415 and SKP52_RS16615 and SKP52_RS20330

80. CDP-diacylglycerol synthetase (n-C14:1) (rxn08308_c0), EC 2.7.7.41
   CTP + 1,2-ditetradec-7-enoyl-sn-glycerol 3-phosphate <-> PPi + H+ + CDP-1,2-ditetradec-7-enoylglycerol  (cytosol)
   Genes: SKP52_RS06055 and SKP52_RS15130

81. Phosphatidylserine syntase (n-C14:1) (rxn09207_c0), EC 2.7.8.8
   L-Serine + CDP-1,2-ditetradec-7-enoylglycerol -> CMP + 2 H+ + phosphatidylserine ditetradec-7-enoyl  (cytosol)
   Genes: SKP52_RS15165

82. Phosphatidylserine decarboxylase (n-C14:1) (rxn09199_c0), EC 4.1.1.65
   2 H+ + phosphatidylserine ditetradec-7-enoyl <-> CO2 + phosphatidylethanolamine ditetradec-7-enoyl  (cytosol)
   Genes: SKP52_RS15170

83. 1-octadecanoyl-sn-glycerol 3-phosphate O-acyltransferase (n-C18:0) (rxn08088_c0), EC 2.3.1.51
   2 H+ + Octadecanoyl-ACP + 1-octadecanoyl-sn-glycerol 3-phosphate -> ACP + 1,2-dioctadecanoyl-sn-glycerol 3-phosphate  (cytosol)
   Genes: SKP52_RS09190 and SKP52_RS14415 and SKP52_RS16615 and SKP52_RS20330

84. CDP-diacylglycerol synthetase (n-C18:0) (rxn08311_c0), EC 2.7.7.41
   CTP + 1,2-dioctadecanoyl-sn-glycerol 3-phosphate <-> PPi + H+ + CDP-1,2-dioctadecanoylglycerol  (cytosol)
   Genes: SKP52_RS06055 and SKP52_RS15130

85. Phosphatidylserine syntase (n-C18:0) (rxn09210_c0), EC 2.7.8.8
   L-Serine + CDP-1,2-dioctadecanoylglycerol -> CMP + 2 H+ + phosphatidylserine dioctadecanoyl  (cytosol)
   Genes: SKP52_RS15165

86. Phosphatidylserine decarboxylase (n-C18:0) (rxn09202_c0), EC 4.1.1.65
   2 H+ + phosphatidylserine dioctadecanoyl <-> CO2 + phosphatidylethanolamine dioctadecanoyl  (cytosol)
   Genes: SKP52_RS15170

87. sn-Glycero-3-phosphocholine glycerophosphohydrolase (rxn00758_c0), EC 3.1.4.2, 3.1.4.46
   H2O + Glycerophosphocholine -> H+ + Glycerol-3-phosphate + Choline  (cytosol)
   Genes: SKP52_RS03370

88. Lysophospholipase L2 (2-acylglycerophosphoglycerol, n-C14:1) (rxn08847_c0), EC 3.1.1.5
   H2O + 2-Acyl-sn-glycero-3-phosphoglycerol tetradec-7-enoyl -> H+ + Glycerophosphoglycerol + tetradecenoate  (cytosol)
   Genes: SKP52_RS07160 and SKP52_RS16595

89. Lysophospholipase L2 (2-acylglycerophosphoethanolamine, n-C14:1) (rxn08840_c0), EC 3.1.1.5
   H2O + 2-Acyl-sn-glycero-3-phosphoethanolamine tetradec-7-enoyl -> H+ + Glycerophosphoethanolamine + tetradecenoate  (cytosol)
   Genes: SKP52_RS07160 and SKP52_RS16595

90. Lysophospholipase L1 (2-acylglycerophosphoethanolamine, n-C18:0) (periplasm) (rxn08808_c0), EC 3.1.1.5
   H2O + H+ + L-2-Lysophosphatidylethanolamine -> Glycerophosphoethanolamine + ocdca  (cytosol)
   Genes: SKP52_RS07160 and SKP52_RS16595

91. Lysophospholipase L2 (2-acylglycerophosphotidate, n-C14:1) (rxn08819_c0), EC 3.1.1.5
   H2O + 2-tetradec-7-enoyl-sn-glycerol 3-phosphate -> 2 H+ + Glycerol-3-phosphate + tetradecenoate  (cytosol)
   Genes: SKP52_RS16595 and SKP52_RS07160